De Novo Triacylglycerol Biosynthesis TG(19:0/21:0/i-13:0) (SMP0108940, PW109983)

Organism: Bos taurus
Category: Metabolic
Propagated by homology from PW034321

Description:
A triglyceride (TG, triacylglycerol, TAG, or triacylglyceride) is an ester derived from glycerol and three fatty acids. Triglycerides are the main constituents of body fat in humans and other animals, as well as vegetable fat. They are also present in the blood to enable the bidirectional transference of adipose fat and blood glucose from the liver, and are a major component of human skin oils (Wikipedia). De novo biosynthesis of triglycerides is also known as the phosphatidic acid pathway, and it is mainly associated with the liver and adipose tissue. All membrane-localized enzymes are coloured dark green in the image. First, dihydroxyacetone phosphate (or glycerone phosphate) from glycolysis is used by the cytosolic enzyme glycerol-3-phosphate dehydrogenase [NAD(+)] to synthesize sn-glycerol 3-phosphate. Second, the mitochondrial outer membrane enzyme glycerol-3-phosphate acyltransferase esterifies an acyl-group to the sn-1 position of sn-glycerol 3-phosphate to form 1-acyl-sn-glycerol 3-phosphate (lysophosphatidic acid or LPA). The next three steps are localized to the endoplasmic reticulum membrane. The enzyme 1-acyl-sn-glycerol-3-phosphate acyltransferase converts LPA into phosphatidic acid (1,2-diacyl-sn-glycerol 3-phosphate) by esterifying an acyl-group to the sn-2 position of the glycerol backbone. Next, magnesium-dependent phosphatidate phosphatase catalyzes the conversion of phosphatidic acid into diacylglycerol. Last, the enzyme diacylglycerol O-acyltransferase synthesizes triacylglycerol from diacylglycerol and a fatty acyl-CoA.

Proteins:
Glycerol-3-phosphate dehydrogenase [NAD(+)], cytoplasmic (GPD1, Q5EA88); Dihydroxyacetone phosphate acyltransferase (GNPAT, A4IF87); Lipin 1 (LPIN1, E1BPE8); Diacylglycerol O-acyltransferase 1 (DGAT1, Q8MK44); 1-acyl-sn-glycerol-3-phosphate acyltransferase alpha (AGPAT1, Q95JH2)

Metabolites:
Coenzyme A; DG(19:0/21:0/0:0); Dihydroxyacetone phosphate; Glycerol 3-phosphate; Heneicosanoyl-CoA; Hydrogen Ion; Isotridecanoyl-CoA; LPA(19:0/0:0); NAD; NADH; Nonadecanoyl-CoA; PA(19:0/21:0); Phosphate; TG(19:0/21:0/i-13:0); Water

Reactions:
1. NADH + Dihydroxyacetone phosphate + Hydrogen Ion => NAD + Glycerol 3-phosphate; catalyst: Glycerol-3-phosphate dehydrogenase [NAD(+)], cytoplasmic (GPD1)
2. Nonadecanoyl-CoA + Glycerol 3-phosphate => Coenzyme A + LPA(19:0/0:0); catalyst: Dihydroxyacetone phosphate acyltransferase (GNPAT)
3. Transport: LPA(19:0/0:0) [Mitochondrial Outer Membrane] => LPA(19:0/0:0) [Endoplasmic Reticulum Membrane]
4. Heneicosanoyl-CoA + LPA(19:0/0:0) => Coenzyme A + PA(19:0/21:0); catalyst: 1-acyl-sn-glycerol-3-phosphate acyltransferase alpha (AGPAT1)
5. Water + PA(19:0/21:0) => DG(19:0/21:0/0:0) + Phosphate; catalyst: Lipin 1 (LPIN1)
6. DG(19:0/21:0/0:0) + Isotridecanoyl-CoA => TG(19:0/21:0/i-13:0) + Coenzyme A; catalyst: Diacylglycerol O-acyltransferase 1 (DGAT1)

Linked pathways:
Glycolysis via Dihydroxyacetone phosphate

References:
PMID 8944226